One subsystem of Gut microbiome atlas model msp_0262, a genome-scale metabolic model of Ruminococcus callidus (metagenomic species pangenome msp_0262): 21 reactions.
The model file names no subsystems; reactions are grouped by the subsystem or pathway that their identifiers have in BiGG, VMH, KEGG or MetaCyc, so a group may be only a fragment of its pathway.

reaction | equation | compartment | EC | gene rule | PMID
Acetate:CoA ligase (AMP-forming) | ATP + CoA + Acetate + H+ -> PPi + AMP + Acetyl-CoA | cytosol | 6.2.1.1 | - | -
GTP:oxaloacetate carboxy-lyase (transphosphorylating) | Oxaloacetate + GTP + H+ -> CO2 + GDP + Phosphoenolpyruvate | cytosol | 4.1.1.32 | - | -
ATP:pyruvate O2-phosphotransferase | ADP + Phosphoenolpyruvate -> ATP + Pyruvate | cytosol | 2.7.1.40 | - | -
pyruvate:thiamin diphosphate acetaldehydetransferase | Pyruvate + TPP + H+ -> CO2 + 2-Hydroxyethyl-ThPP | cytosol | 1.2.4.1, 2.2.1.6, 4.1.1.1 | - | -
(S)-Lactate:NAD+ oxidoreductase | NADH + Pyruvate + H+ -> NAD + L-Lactate | cytosol | 1.1.1.27 | - | -
pyruvate:ferredoxin 2-oxidoreductase (CoA-acetylating) | CoA + Pyruvate + 2 Oxidizedferredoxin -> CO2 + Acetyl-CoA + 2 H+ + 2 Reducedferredoxin | cytosol | 1.2.7.1 | - | -
2-Phospho-D-glycerate hydro-lyase | 2-Phospho-D-glycerate <-> H2O + Phosphoenolpyruvate | cytosol | 4.2.1.11 | - | -
ITP:oxaloacetate carboxy-lyase (transphosphorylating) | Oxaloacetate + H+ + ITP -> CO2 + Phosphoenolpyruvate + IDP | cytosol | 4.1.1.32 | - | -
Ethanol:NAD+ oxidoreductase | NAD + Ethanol <-> NADH + H+ + Acetaldehyde | cytosol | 1.1.1.1, 1.1.1.71 | - | -
alpha-D-Glucose 1-phosphate 1,6-phosphomutase | Glucose-1-phosphate <-> D-glucose-6-phosphate | cytosol | 5.4.2.2, 5.4.2.5 | - | -
alpha-D-Glucose 6-phosphate ketol-isomerase | D-glucose-6-phosphate <-> beta-D-Glucose 6-phosphate | cytosol | 5.1.3.15, 5.3.1.9 | - | -
beta-D-Glucose 6-phosphate ketol-isomerase | beta-D-Glucose 6-phosphate <-> D-fructose-6-phosphate | cytosol | 5.3.1.9 | - | -
D-Glyceraldehyde-3-phosphate ketol-isomerase | Glyceraldehyde3-phosphate <-> Glycerone-phosphate | cytosol | 5.3.1.1 | - | -
D-Glyceraldehyde-3-phosphate:NAD+ oxidoreductase(phosphorylating) | NAD + Phosphate + Glyceraldehyde3-phosphate <-> NADH + 1,3-Bisphospho-D-glycerate | cytosol | 1.2.1.12, 1.2.1.13, 1.2.1.59 | - | -
ATP:3-phospho-D-glycerate 1-phosphotransferase | ADP + 1,3-Bisphospho-D-glycerate -> ATP + H+ + 3-Phosphoglycerate | cytosol | 2.7.2.3 | - | -
2-Phospho-D-glycerate 2,3-phosphomutase | 2-Phospho-D-glycerate <-> 3-Phosphoglycerate | cytosol | 5.4.2.1, 5.4.2.4 | - | -
alpha-D-Glucose 1-epimerase | D-Glucose <-> beta-D-Glucose | cytosol | 5.1.3.3 | - | -
ATP:D-glucose 6-phosphotransferase | ATP + beta-D-Glucose -> ADP + beta-D-Glucose 6-phosphate | cytosol | 2.7.1.1, 2.7.1.2 | - | -
Protein-N(pai)-phosphohistidine:sugar N(pai)-phosphotransferase | D-Glucose + H+ + Protein N-pros-phosphohistidine -> D-glucose-6-phosphate + Protein histidine | cytosol | 2.7.1.69 | - | -
Protein-N(pai)-phosphohistidine:sugar N(pai)-phosphotransferase | H+ + Salicin + Protein N-pros-phosphohistidine -> Salicin-6P + Protein histidine | cytosol | 2.7.1.69 | - | -
Protein-N(pai)-phosphohistidine:sugar N(pai)-phosphotransferase | H+ + Ursin + Protein N-pros-phosphohistidine -> Arbutin-6P + Protein histidine | cytosol | 2.7.1.69 | - | -

Subsystem: Glycolysis / Gluconeogenesis